Alanine, aspartate and glutamate metabolism in Campylobacter jejuni subsp. jejuni serotype HS21 (strain M1 / 99/308)
Subsystem of Path2Models BMID000000142198, a genome-scale metabolic model of Campylobacter jejuni subsp. jejuni serotype HS21 (strain M1 / 99/308). It holds 23 reactions and 18 genes.
The model assigns no subsystems; reactions are grouped by the KEGG pathway of their KEGG reaction, so a group may be only a fragment of its pathway. Arrows are two-way because the pipeline did not curate directions.

1. 5-phosphoribosylamine:diphosphate phospho-alpha-D-ribosyltransferase (glutamate-amidating) (MNXR55597_i), EC 2.4.2.14
   H2O + L-glutamine zwitterion + 5-phosphoribosyl diphosphate <=> diphosphate(3-) + 5-phosphonato-D-ribosylaminium(1-) + L-glutamate  (intracellular)
   Genes: CJM1_0190

2. hydrogen-carbonate:L-glutamine amido-ligase (ADP-forming, carbamate-phosphorylating) (MNXR33037_i), EC 6.3.5.5
   H2O + 2 ATP + L-glutamine zwitterion + bicarbonate <=> 2 H(+) + carbamoyl phosphate(2-) + 2 ADP + L-glutamate + phosphate  (intracellular)
   Genes: CJM1_0262 or CJM1_1438

3. carbamoyl-phosphate:L-aspartate carbamoyltransferase (MNXR856_i), EC 2.1.3.2
   H(+) + N-carbamoyl-L-aspartate(2-) + phosphate <=> carbamoyl phosphate(2-) + L-aspartate(1-)  (intracellular)
   Genes: CJM1_1075

4. IMP:L-aspartate ligase (GDP-forming) (MNXR54990_i), EC 6.3.4.4
   H(+) + IMP(2-) + L-aspartate(1-) + GTP <=> 2 H(+) + GDP(2-) + N(6)-(1,2-dicarboxylatoethyl)-AMP(4-) + phosphate  (intracellular)
   Genes: CJM1_1442

5. N6-(1,2-dicarboxyethyl)AMP AMP-lyase (fumarate-forming) (MNXR514_i), EC 4.3.2.2
   AMP + fumarate(2-) <=> N(6)-(1,2-dicarboxylatoethyl)-AMP(4-)  (intracellular)
   Genes: CJM1_0021 or CJM1_1352

6. L-Asparagine amidohydrolase (MNXR842_i), EC 3.5.1.1, 3.5.1.38, 3.5.5.4
   NH4(+) + L-aspartate(1-) <=> L-asparagine zwitterion + H2O  (intracellular)
   Genes: CJM1_0027

7. L-aspartate:ammonia ligase (AMP-forming) (MNXR844_i), EC 6.3.1.1, 6.3.5.4
   H(+) + diphosphate(3-) + AMP + L-asparagine zwitterion <=> NH4(+) + ATP + L-aspartate(1-)  (intracellular)
   Genes: CJM1_0027

8. aspartate racemase (MNXR6487_i), EC 5.1.1.13
   D-aspartate(1-) <=> L-aspartate(1-)  (intracellular)
   Genes: CJM1_0084

9. L-Aspartate:2-oxoglutarate aminotransferase (MNXR32641_i), EC 2.6.1.1
   oxaloacetate + L-glutamate <=> 2-oxoglutarate + L-aspartate(1-)  (intracellular)
   Genes: CJM1_0736

10. L-Glutamate:NADP+ oxidoreductase (transaminating) (MNXR31609_i), EC 1.4.1.13
   H(+) + 2-oxoglutarate + L-glutamine zwitterion + NADPH <=> NADP(+) + 2 L-glutamate  (intracellular)
   Genes: CJM1_0008 or CJM1_0736

11. L-glutamate:NAD+ oxidoreductase (transaminating) (MNXR31608_i), EC 1.4.1.14
   H(+) + NADH(2-) + 2-oxoglutarate + L-glutamine zwitterion <=> NAD(+) + 2 L-glutamate  (intracellular)
   Genes: CJM1_0008 or CJM1_0736

12. L-Glutamate:ammonia ligase (ADP-forming) (MNXR32767_i), EC 6.3.1.2
   H(+) + L-glutamine zwitterion + ADP + phosphate <=> NH4(+) + ATP + L-glutamate  (intracellular)
   Genes: CJM1_0681

13. (S)-1-pyrroline-5-carboxylate:NAD+ oxidoreductase (MNXR32068_i), EC 1.5.1.-, 1.5.1.12
   2 H2O + (S)-1-pyrroline-5-carboxylate + NAD(+) <=> H(+) + NADH(2-) + L-glutamate  (intracellular)
   Genes: CJM1_1447

14. (S)-1-pyrroline-5-carboxylate:NADP+ oxidoreductase (MNXR32829_i), EC 1.5.1.12
   2 H2O + (S)-1-pyrroline-5-carboxylate + NADP(+) <=> H(+) + NADPH + L-glutamate  (intracellular)
   Genes: CJM1_1447

15. L-glutamine:D-fructose-6-phosphate isomerase (deaminating) (MNXR37162_i), EC 2.6.1.16
   L-glutamine zwitterion + beta-D-fructofuranose 6-phosphate(2-) <=> 2-ammonio-2-deoxy-D-glucopyranose 6-phosphate(1-) + L-glutamate  (intracellular)
   Genes: CJM1_1326 or CJM1_1029

16. L-Glutamine amidohydrolase (MNXR32746_i), EC 1.4.1.13, 1.4.7.1, 3.5.1.2, 3.5.1.38, 4.3.3.6, 6.3.5.4, 6.3.5.5
   H2O + L-glutamine zwitterion <=> NH4(+) + L-glutamate  (intracellular)
   Genes: CJM1_0681

17. L-aspartate:L-glutamine amido-ligase (AMP-forming) (MNXR33036_i), EC 6.3.5.4
   H2O + ATP + L-glutamine zwitterion + L-aspartate(1-) <=> H(+) + diphosphate(3-) + AMP + L-asparagine zwitterion + L-glutamate  (intracellular)
   Genes: CJM1_0027 or CJM1_0008

18. L-glutamate:NAD+ oxidoreductase (deaminating) (MNXR32818_i), EC 1.4.1.2, 1.4.1.3, 1.4.1.4
   H2O + NAD(+) + L-glutamate <=> H(+) + NADH(2-) + NH4(+) + 2-oxoglutarate  (intracellular)
   Genes: CJM1_0008 or CJM1_0736

19. L-Glutamate:NADP+ oxidoreductase (deaminating) (MNXR33333_i), EC 1.4.1.13, 1.4.1.2, 1.4.1.3, 1.4.1.4
   H2O + NADP(+) + L-glutamate <=> H(+) + NH4(+) + 2-oxoglutarate + NADPH  (intracellular)
   Genes: CJM1_0008 or CJM1_0736

20. L-Alanine:2-oxoglutarate aminotransferase (MNXR32635_i), EC 2.6.1.2
   pyruvate + L-glutamate <=> 2-oxoglutarate + L-alanine zwitterion  (intracellular)
   Genes: CJM1_0736

21. L-Aspartate ammonia-lyase (MNXR869_i), EC 3.5.1.38, 4.3.1.1
   NH4(+) + fumarate(2-) <=> L-aspartate(1-)  (intracellular)
   Genes: CJM1_0086

22. L-Citrulline:L-aspartate ligase (AMP-forming) (MNXR783_i), EC 6.3.4.5
   H(+) + diphosphate(3-) + AMP + (N(omega)-L-arginino)succinate(1-) <=> L-citrulline zwitterion + ATP + L-aspartate(1-)  (intracellular)
   Genes: CJM1_0638

23. 2-(Nomega-L-arginino)succinate arginine-lyase (fumarate-forming) (MNXR782_i), EC 4.3.2.1
   L-argininium(1+) + fumarate(2-) <=> (N(omega)-L-arginino)succinate(1-)  (intracellular)
   Genes: CJM1_0895

Genes: CJM1_0190, CJM1_0021, CJM1_1352, CJM1_1442, CJM1_0262, CJM1_1438, CJM1_1075, CJM1_0027, CJM1_0084, CJM1_0736, CJM1_0638, CJM1_0086, CJM1_0895, CJM1_0008, CJM1_0681, CJM1_1447, CJM1_1326, CJM1_1029